Organism: Saccharomyces cerevisiae
Category: Metabolic

## Description
The biosynthesis of cardiolipin (CL) begins in the endoplasmic reticulum. Glycerone phosphate interacts with an NADPH resulting in the release of NADP and glycerol 3-phosphate. Glycerol 3-phosphate reacts with glycerol-3-phosphate O-acyltransferase resulting in the release of 1-acyl-sn-glycerol 3-phosphate (lysophosphatidic acid or LysoPA). The resulting compound reacts with an acyl-CoA via lysophosphatidate acyltransferase, resulting in the release of a phosphatidic acid (PA or 1,2-diacyl-sn-glycerol 3-phosphate). Phosphatidic acid is transported to the mitochondrial outer membrane. Once in, it gets transported into the mitochondrial inner membrane. The phosphatidic acid reacts with cytidine triphosphate through a phosphatidate cytidyltransferase resulting in the release of a CDP-diacylglycerol (CDP-DG). The resulting compound reacts with a glycerol 3-phosphate through a CDP-diacylglycerol-glycerol-3-phosphate 3-phosphatidyltransferase resulting in the release of cytidine monophosphate and phosphatidylglycerophosphate (PGP). PGP reacts with phosphatidylglycerophosphatase GEP4 resulting in the release of phosphatidylglycerol (PG). PG reacts with a CDP-DG through a cardiolipin synthase resulting in the release of CL and cytidine monophosphate. Cardiolipin remodelling begins with the removal of an acyl chain to form 1-monolysocardiolipin (1-MLCL) via the lipase Cld1p. This is followed by the enzyme Taz1p transferring an acyl chain from a phospholipid (e.g. phosphatidylcholine) to reform cardiolipin.

## Reactions and transport
1. Hydrogen Ion + Glycerone phosphate + NADPH => NADP + Glycerol 3-phosphate
2. (2E)-Hexadecenoyl-CoA + Glycerol 3-phosphate => Coenzyme A + 1-palmitoylglycerol 3-phosphate; enzyme: Glycerol-3-phosphate O-acyltransferase (GPT2, SCT1)
3. Palmityl-CoA + 1-palmitoylglycerol 3-phosphate => Coenzyme A + PA(15:0/15:0); enzyme: oleoyl-CoA: lysophosphatidate acyltransferase (LOA1, ALE1, TGL4, SLC1, TGL5)
4. Transport: PA(15:0/15:0) [Mitochondrial Outer Membrane] => PA(15:0/15:0) [Inner Membrane]; transporter: Ups1/Mdm35p heterodimer (UPS1, MDM35)
5. Transport: PA(15:0/15:0) [Endoplasmic Reticulum] => PA(15:0/15:0) [Mitochondrial Outer Membrane]; transporter: ERMES COMPLEX (MMM1, MDM12, MDM10, MDM34)
6. Cytidine triphosphate + Hydrogen Ion + PA(15:0/15:0) => CDP-DG(15:0/15:0) + Pyrophosphate; enzyme: Phosphatidate cytidylyltransferase (CDS1, TAM41); EC 2.7.7.41
7. CDP-DG(15:0/15:0) + Glycerol 3-phosphate => Cytidine monophosphate + PGP(15:0/15:0) + Hydrogen Ion; enzyme: CDP-diacylglycerol--glycerol-3-phosphate 3-phosphatidyltransferase (PGS1); EC 2.7.8.5
8. Water + PGP(15:0/15:0) => PG(15:0/15:0) + Phosphate; enzyme: Phosphatidylglycerophosphatase GEP4, mitochondrial (GEP4); EC 3.1.3.27
9. PG(15:0/15:0) + CDP-DG(16:0/16:0) => Cytidine monophosphate + Hydrogen Ion + CL(15:0/15:0/20:0/22:1(11Z)); enzyme: Cardiolipin synthase (CMP-forming) (CRD1); EC 2.7.8.41
10. CL(15:0/15:0/20:0/22:1(11Z)) => CL(15:0/15:0/20:0/22:1(11Z)) (the change is not specified)
11. CL(15:0/15:0/20:0/22:1(11Z)) => 1-MLCL(0:0/15:0/15:0/20:0); enzyme: lipase Cldp1 (CENPK1137D_3078)
12. 1-MLCL(0:0/15:0/15:0/20:0) => 2-MLCL(15:0/15:0/20:0/0:0)
13. 2-MLCL(15:0/15:0/20:0/0:0) => 2-MLCL(15:0/15:0/20:0/0:0) (the change is not specified)
14. 2-MLCL(15:0/15:0/20:0/0:0) => CL(15:0/15:0/20:0/22:1(11Z)); enzyme: transacylase Taz1p (CENPK1137D_1833)

## Proteins
Glycerol-3-phosphate O-acyltransferase 2 (GPT2, P36148); Glycerol-3-phosphate O-acyltransferase 1 (SCT1, P32784); acyl-CoA:lyso-phospholipid acyltransferase (ALE1, Q08548); Probable 1-acyl-sn-glycerol-3-phosphate acyltransferase (SLC1, P33333); Lipase 4 (TGL4, P36165); Lysophosphatidic acid:oleoyl-CoA acyltransferase 1 (LOA1, Q06508); Lipase 5 (TGL5, Q12043); CDP-diacylglycerol--glycerol-3-phosphate 3-phosphatidyltransferase (PGS1, P25578); Phosphatidate cytidylyltransferase, mitochondrial (TAM41, P53230); Phosphatidylglycerophosphatase GEP4, mitochondrial (GEP4, P38812); Protein UPS1, mitochondrial (UPS1, Q05776); Mitochondrial distribution and morphology protein 34 (MDM34, P53083); Phosphatidate cytidylyltransferase (CDS1, P38221); Mitochondrial distribution and morphology protein 35 (MDM35, O60200); Maintenance of mitochondrial morphology protein 1 (MMM1, P41800); Mitochondrial distribution and morphology protein 10 (MDM10, P18409); Mitochondrial distribution and morphology protein 12 (MDM12, Q92328); Cardiolipin synthase (CMP-forming) (CRD1, Q07560); lipase Cldp1 (CENPK1137D_3078, N1P9W4); transacylase Taz1p (CENPK1137D_1833, N1NWI7)

## Metabolites
(2E)-Hexadecenoyl-CoA; 1-MLCL(0:0/15:0/15:0/20:0); 1-palmitoylglycerol 3-phosphate; 2-MLCL(15:0/15:0/20:0/0:0); CDP-DG(15:0/15:0); CDP-DG(16:0/16:0); CL(15:0/15:0/20:0/22:1(11Z)); Coenzyme A; Cytidine monophosphate; Cytidine triphosphate; Glycerol 3-phosphate; Glycerone phosphate; Hydrogen Ion; NADP; NADPH; PA(15:0/15:0); PG(15:0/15:0); PGP(15:0/15:0); Palmityl-CoA; Phosphate; Pyrophosphate; Water

Pathway: Cardiolipin Biosynthesis CL(15:0/15:0/20:0/22:1(11Z)) (SMP0010623, PW011481)